One subsystem of SRR9206066.asm1 (Gibbons-Lab/2021_microbiome_course_data), a genome-scale metabolic model of an organism or community that the file does not name: 8 reactions and 13 genes.
The model file names no subsystems; reactions are grouped by the subsystem or pathway that their identifiers have in BiGG, VMH, KEGG or MetaCyc, so a group may be only a fragment of its pathway.

reaction | equation | compartment | EC | gene rule | PMID
Aminoacetone:oxygen oxidoreductase(deaminating)(flavin-containing) | Aminoacetone + H2O + O2 → Hydrogen peroxide + Methylglyoxal + Ammonium | cytosol | 1.4.3.21, 1.4.3.4, 1.4.3.6 | - | -
Aldose reductase (methylglyoxal) | H+ + Methylglyoxal + NADPH → Acetol cytosol + NADP+ | cytosol | 1.1.1.- | k141_20_16 or k141_20_21 or k141_25_2 or k141_25_22 or k141_25_24 or k141_42_28 or k141_51_17 or k141_51_608 | -
D-Lactaldehyde:NAD+ 1-oxidoreductase | H+ + Methylglyoxal + NADH → D-Lactaldehyde + NAD+ | cytosol | 1.1.1.78, 1.1.1.79 | k141_25_22 or k141_51_608 | -
Lacaldehyde reductase (R-propane-1,2-diol forming) | H+ + D-Lactaldehyde + NADH ⇌ (R)-Propane-1,2-diol + NAD+ | cytosol | 1.1.1.77 | k141_25_22 or k141_51_608 or k141_51_91 | -
L-Lactaldehyde:NADP+ 1-oxidoreductase | H+ + Methylglyoxal + NADPH → L-Lactaldehyde + NADP+ | cytosol | 1.1.1.283, 1.2.1.49 | k141_20_21 | -
Lactoylglutathione lyase | Reduced glutathione + Methylglyoxal → (R)-S-Lactoylglutathione | cytosol | 4.4.1.5 | k141_27_71 | -
Hydroxyacylglutathione hydrolase | H2O + (R)-S-Lactoylglutathione → Reduced glutathione + H+ + D-Lactate | cytosol | 3.1.2.6 | k141_20_22 or k141_25_103 | -
Methylglyoxal synthase | Dihydroxyacetone phosphate → Methylglyoxal + Phosphate | cytosol | 4.2.3.3 | k141_34_80 (can also be spontaneous) | -

Subsystem: Methylglyoxal Metabolism